One subsystem of AGORA2 Enterococcus faecalis ATCC 10100, a genome-scale metabolic model of Enterococcus faecalis ATCC 10100, version 2.01: 6 reactions and 8 genes.

1. Alanyl Aminopeptidase (Cys-Gly), EC 3.4.11.1, 3.4.11.2, 3.4.11.23, 3.4.13.-, 3.4.13.18
   L-cysteinylglycine + H2O -> L-cysteine + Glycine  (cytosol)
   Genes: WOW_RS13490 or WOW_RS08300

2. Gamma-Glutamylcysteine Synthetase, EC 6.3.2.2
   ATP + L-cysteine + L-glutamate -> ADP + gamma-L-Glutamyl-L-cysteine + H+ + phosphate  (cytosol)
   Genes: WOW_RS17150

3. Glutathione Synthetase, EC 6.3.2.3
   ATP + gamma-L-Glutamyl-L-cysteine + Glycine -> ADP + Reduced glutathione + H+ + phosphate  (cytosol)
   Genes: WOW_RS17150

4. glutathione:NADP+ oxidoreductase (CoA-acylating)
   CoA + Reduced glutathione + NADP+ <-> CoA-glutathione + NADPH  (cytosol)
   Genes: WP_002371700.1 or WOW_RS16660

5. glutathione disulfide reductase, EC 1.8.1.7
   2 Reduced glutathione + NADP+ <-> Oxidized glutathione + H+ + NADPH  (cytosol)
   Genes: WOW_RS17915

6. trypanothione:hydroperoxide oxidoreductase
   N1,N8-Bis(glutathionyl)spermidine + Hydroperoxide <-> H2O + ROH + Trypanothione disulfide  (cytosol)
   Genes: WP_002385154.1 or WP_002356396.1

Subsystem: Glutathione metabolism